SRR9206021.asm1 (Gibbons-Lab/2021_microbiome_course_data): Inorganic Ion Transport and Metabolism
Organism: an organism or community that the file does not name
59 reactions and 55 genes.
The model file names no subsystems; reactions are grouped by the subsystem or pathway that their identifiers have in BiGG, VMH, KEGG or MetaCyc, so a group may be only a fragment of its pathway.

reaction | equation | compartment | EC | gene rule | PMID
Calcium / sodium antiporter (1:1) | Calcium [cytosol] + Sodium [periplasm] <-> Calcium [periplasm] + Sodium [cytosol] | several | - | k141_51_96 | -
Cyanide sulfurtransferase (periplasmic) | Hydrogen cyanide + Thiosulfate -> H+ + Sulfite + Thiocyanate | periplasm | 2.8.1.1 | k141_45_7 | -
23dhbsz3  Fe III import | 2-3-dihydroxybenzoylserine trimer-Fe-III [extracellular space] + H+ [periplasm] -> 2-3-dihydroxybenzoylserine trimer-Fe-III [periplasm] + H+ [cytosol] | several | - | k141_86_57 | -
23dhbsz3 Fe III transport via ABC system periplasm | ATP [cytosol] + 2-3-dihydroxybenzoylserine trimer-Fe-III [periplasm] + H2O [cytosol] -> ADP [cytosol] + 2-3-dihydroxybenzoylserine trimer-Fe-III [cytosol] + H+ [cytosol] + Phosphate [cytosol] | several | - | k141_101_108 and k141_136_48 | -
Fe3dhbzs3 Fe III reduction and offloading | Flavin adenine dinucleotide reduced + 2 2-3-dihydroxybenzoylserine trimer-Fe-III -> 2 2-3-dihydroxybenzoylserine trimer + Flavin adenine dinucleotide oxidized + 2 Fe2+ + 4 H+ | cytosol | - | - | -
23DHBS polymer hydrolase | 2-3-dihydroxybenzoylserine trimer + H2O -> 2-3-dihydroxybenzoylserine dimer + 2,3-dihydroxybenzoylserine + H+ | cytosol | - | - | -
23DHBS polymer hydrolase | 2-3-dihydroxybenzoylserine dimer + H2O -> 2 2,3-dihydroxybenzoylserine + H+ | cytosol | - | - | -
Iron (II) transport via ABC system (periplasm) | ATP [cytosol] + Fe2+ [periplasm] + H2O [cytosol] -> ADP [cytosol] + Fe2+ [cytosol] + H+ [cytosol] + Phosphate [cytosol] | several | - | k141_101_226 or (k141_21_8 and k141_37_154) | -
Iron (II) transport in via proton symport (periplasm) | Fe2+ [periplasm] + H+ [periplasm] -> Fe2+ [cytosol] + H+ [cytosol] | several | - | k141_161_7 | -
Iron (+2) transport in via permease (no H+) | Fe2+ [periplasm] -> Fe2+ [cytosol] | several | - | k141_96_7 | -
Iron transport from ferric-dicitrate via ABC system (periplasm) | ATP [cytosol] + Fe(III)dicitrate [periplasm] + H2O [cytosol] -> ADP [cytosol] + 2 Citrate [cytosol] + Iron (Fe3+) [cytosol] + H+ [cytosol] + Phosphate [cytosol] | several | - | k141_101_107 or (k141_101_108 and k141_101_157) or (k141_101_108 and k141_136_48) | -
Fe-enterobactin transport via ABC system (periplasm) | ATP [cytosol] + Fe-enterobactin [periplasm] + H2O [cytosol] -> ADP [cytosol] + Fe-enterobactin [cytosol] + H+ [cytosol] + Phosphate [cytosol] | several | 3.6.3.34 | k141_101_108 and k141_136_48 | -
Fe-enterobactin reduction (Fe(III)-unloading) | Flavin adenine dinucleotide reduced + 2 Fe-enterobactin -> 2 Enterochelin + Flavin adenine dinucleotide oxidized + 2 Fe2+ + 2 H+ | cytosol | - | - | -
Enterochelin transport (secretion periplasm) | Enterochelin [periplasm] + H+ [periplasm] -> Enterochelin [extracellular space] + H+ [cytosol] | several | - | - | -
Ferroxidase | 4 Fe2+ + 4 H+ + O2 -> 4 Iron (Fe3+) + 2 H2O | periplasm | 1.16.3.1 | - | -
Iron (III) transport via ABC system (periplasm to cytoplasm) | ATP [cytosol] + Iron (Fe3+) [periplasm] + H2O [cytosol] -> ADP [cytosol] + Iron (Fe3+) [cytosol] + H+ [cytosol] + Phosphate [cytosol] | several | 3.6.3.30 | k141_63_7 or k141_65_23 or (k141_101_66 and k141_65_23) | -
Hydrogen sulfide oxidation | Hydrogen sulfide + 2 O2 -> 2 H+ + Sulfate | cytosol | - | none (spontaneous) | -
Mercury (Hg+2) ABC transporter (periplasm) | ATP [cytosol] + H2O [cytosol] + Mercury charged 2 [cytosol] -> ADP [cytosol] + H+ [cytosol] + Mercury charged 2 [periplasm] + Phosphate [cytosol] | several | - | k141_45_32 | -
Magnesium (+2) transport in via diffusion | Magnesium [periplasm] -> Magnesium [cytosol] | several | - | k141_46_38 or k141_84_13 | -
Magnesium (Mg+2) ABC transporter (ubtake, periplasm) | ATP [cytosol] + H2O [cytosol] + Magnesium [periplasm] -> ADP [cytosol] + H+ [cytosol] + Magnesium [cytosol] + Phosphate [cytosol] | several | 3.6.3.2 | k141_162_282 or k141_45_48 or (k141_103_43 and k141_46_38) | -
Manganese transport in via permease (no H+) | Manganese [periplasm] -> Manganese [cytosol] | several | - | k141_96_7 | -
Manganese Mn2 transport via ABC system periplasm | ATP [cytosol] + H2O [cytosol] + Manganese [periplasm] -> ADP [cytosol] + H+ [cytosol] + Manganese [cytosol] + Phosphate [cytosol] | several | 3.6.3.35 | k141_100_25 or k141_16_12 or k141_21_8 or (k141_21_8 and k141_37_154) | -
Sodium transport out via proton antiport (cytoplasm to periplasm) | H+ [periplasm] + Sodium [cytosol] -> H+ [cytosol] + Sodium [periplasm] | several | - | k141_126_25 or k141_127_21 or k141_159_55 or k141_5_34 | -
Ammonia reversible transport (periplasm) | Ammonium [periplasm] <-> Ammonium [cytosol] | several | - | k141_36_61 (can also be spontaneous) | -
Nitrite transport in via proton symport, reversible (periplasm) | H+ [periplasm] + Nitrite [periplasm] -> H+ [cytosol] + Nitrite [cytosol] | several | - | k141_34_21 | -
O2 transport via diffusion (periplasm) | O2 [periplasm] <-> O2 [cytosol] | several | - | none (spontaneous) | -
Phosphate reversible transport via symport (periplasm) | H+ [periplasm] + Phosphate [periplasm] -> H+ [cytosol] + Phosphate [cytosol] | several | - | k141_5_35 | -
Phosphate export via facillated diffusion (periplasm) | Phosphate [cytosol] -> Phosphate [periplasm] | several | - | k141_45_43 | -
Phosphate transport via ABC system (uptake, periplasm) | ATP [cytosol] + H2O [cytosol] + Phosphate [periplasm] -> ADP [cytosol] + H+ [cytosol] + 2 Phosphate [cytosol] | several | 3.6.3.27 | k141_5_129 and k141_5_130 and k141_5_131 | -
Salmochelin S4 Fe III transport via ABC system periplasm | ATP [cytosol] + H2O [cytosol] + Salmochelin-S4-Fe-III [periplasm] -> ADP [cytosol] + H+ [cytosol] + Phosphate [cytosol] + Salmochelin-S4-Fe-III [cytosol] | several | - | k141_101_108 and k141_136_48 | -
Salmochelin S4 Fe III reduction Fe III unloading | Flavin adenine dinucleotide reduced + 2 Salmochelin-S4-Fe-III -> Flavin adenine dinucleotide oxidized + 2 Fe2+ + 4 H+ + 2 Salmochelin-S4 | cytosol | - | - | -
Salmochelin S4 transport secretion periplasm | H+ [periplasm] + Salmochelin-S4 [periplasm] -> H+ [cytosol] + Salmochelin-S4 [extracellular space] | several | - | - | -
Selenite transport via diffusion, cytosol | Selenite [extracellular space] <-> Selenite [cytosol] | several | - | - | -
Selenatenate transport via ABC system (periplasm) | ATP [cytosol] + H2O [cytosol] + Selenate [periplasm] -> ADP [cytosol] + H+ [cytosol] + Phosphate [cytosol] + Selenate [cytosol] | several | - | k141_101_157 or k141_101_66 | -
SELt | Selenate [extracellular space] <-> Selenate [cytosol] | several | - | - | -
Selenate transport via proton symport (periplasm) | 2 H+ [periplasm] + Selenate [periplasm] -> 2 H+ [cytosol] + Selenate [cytosol] | several | - | k141_101_66 | -
Selenite ABC transporter (periplasm) | ATP [cytosol] + H2O [cytosol] + Selenite [periplasm] -> ADP [cytosol] + H+ [cytosol] + Phosphate [cytosol] + Selenite [cytosol] | several | - | k141_101_66 | -
Selenite transport via proton symport (periplasm) | H+ [periplasm] + Selenite [periplasm] -> H+ [cytosol] + Selenite [cytosol] | several | - | k141_101_66 | -
Sulfate transport in via proton symport (periplasm to cytoplasm) | H+ [periplasm] + Sulfate [periplasm] -> H+ [cytosol] + Sulfate [cytosol] | several | - | k141_97_12 | -
Sulfate transport via ABC system (periplasm) | ATP [cytosol] + H2O [cytosol] + Sulfate [periplasm] -> ADP [cytosol] + H+ [cytosol] + Phosphate [cytosol] + Sulfate [cytosol] | several | 3.6.3.25 | k141_101_157 or k141_101_66 or k141_157_43 or k141_26_10 or k141_5_130 or (k141_157_43 and k141_5_130) | -
Thiosulfate transport via ABC system (periplasm) | ATP [cytosol] + H2O [cytosol] + Thiosulfate [periplasm] -> ADP [cytosol] + H+ [cytosol] + Phosphate [cytosol] + Thiosulfate [cytosol] | several | 3.6.3.25 | k141_101_157 or k141_101_66 or k141_26_10 | -
Cadmium (Cd+2) ABC transporter (periplasm) | ATP [cytosol] + Cadmium [cytosol] + H2O [cytosol] -> ADP [cytosol] + Cadmium [periplasm] + H+ [cytosol] + Phosphate [cytosol] | several | 3.6.3.3, 3.6.3.46 | k141_45_32 | -
Cadmium (+2) transport in via permease (no H+) | Cadmium [periplasm] -> Cadmium [cytosol] | several | - | k141_96_7 | -
Chloride transport out via proton antiport (2:1) (periplasm) | 2 Chloride [cytosol] + H+ [periplasm] -> 2 Chloride [periplasm] + H+ [cytosol] | several | - | k141_109_42 or k141_5_48 | -
Chloride ion transport in via diffusion (periplasm) | Chloride [periplasm] -> Chloride [cytosol] | several | - | - | -
Cobalt (Co+2) ABC transporter (periplasm) | ATP [cytosol] + Co2+ [cytosol] + H2O [cytosol] -> ADP [cytosol] + Co2+ [periplasm] + H+ [cytosol] + Phosphate [cytosol] | several | - | k141_101_157 or k141_45_32 | -
Cobalt transport in via permease (no H+) | Co2+ [periplasm] -> Co2+ [cytosol] | several | - | k141_84_13 or k141_96_7 | -
Cobalt II transport via ABC system periplasm I | ATP [cytosol] + Co2+ [periplasm] + H2O [cytosol] -> ADP [cytosol] + Co2+ [cytosol] + H+ [cytosol] + Phosphate [cytosol] | several | - | k141_101_157 or k141_127_12 | -
Copper (Cu+2) ABC transporter (periplasm) | ATP [cytosol] + Copper [cytosol] + H2O [cytosol] -> ADP [cytosol] + Copper [periplasm] + H+ [cytosol] + Phosphate [cytosol] | several | 3.6.3.4 | k141_162_156 or k141_45_32 | -
Copper transport in via permease (no H+) | Copper [periplasm] -> Copper [cytosol] | several | - | k141_96_7 | -
Potassium ABC transporter (periplasm) | ATP [cytosol] + H2O [cytosol] + Potassium [periplasm] -> ADP [cytosol] + H+ [cytosol] + Potassium [cytosol] + Phosphate [cytosol] | several | 3.6.3.10, 3.6.3.12 | (k141_10_3 and k141_10_4) or (k141_10_3 and k141_10_4 and k141_10_5) or (k141_10_3 and k141_10_4 and k141_10_5 and k141_10_8) | -
Potassium transport out via proton antiport (periplasm) | H+ [periplasm] + Potassium [cytosol] -> H+ [cytosol] + Potassium [periplasm] | several | - | k141_46_57 or k141_5_34 or k141_61_3 or k141_73_43 or k141_7_17 | -
Potassium transport in via proton symport (periplasm) | H+ [periplasm] + Potassium [periplasm] -> H+ [cytosol] + Potassium [cytosol] | several | - | k141_103_32 or k141_103_41 or k141_34_13 or k141_5_64 | -
Nickle (Ni+2) ABC transporter (periplasm) | ATP [cytosol] + H2O [cytosol] + Nickel [cytosol] -> ADP [cytosol] + H+ [cytosol] + Nickel [periplasm] + Phosphate [cytosol] | several | 3.6.3.24 | k141_45_32 | -
Nickel (+2) transport in via permease (no H+) | Nickel [periplasm] -> Nickel [cytosol] | several | - | k141_84_13 | -
Nickel transport via ABC system (uptake, periplasm) | ATP [cytosol] + H2O [cytosol] + Nickel [periplasm] -> ADP [cytosol] + H+ [cytosol] + Nickel [cytosol] + Phosphate [cytosol] | several | 3.6.3.24 | k141_101_157 or k141_125_28 or k141_127_245 or k141_162_282 | -
Zinc (Zn+2) ABC transporter, efflux (periplasm) | ATP [cytosol] + H2O [cytosol] + Zinc [cytosol] -> ADP [cytosol] + H+ [cytosol] + Phosphate [cytosol] + Zinc [periplasm] | several | 3.6.3.5 | k141_45_32 | -
Zinc transport in via permease (no H+) | Zinc [periplasm] -> Zinc [cytosol] | several | - | k141_96_7 | -
Zinc (Zn+2) transport via ABC system (periplasm) | ATP [cytosol] + H2O [cytosol] + Zinc [periplasm] -> ADP [cytosol] + H+ [cytosol] + Phosphate [cytosol] + Zinc [cytosol] | several | 3.6.3.5 | k141_100_25 or k141_16_12 or (k141_100_25 and k141_37_154) | -

Genes: k141_51_96, k141_45_32, k141_96_7, k141_109_42, k141_5_48, k141_101_157, k141_84_13, k141_162_156, k141_45_7, k141_127_12, k141_101_108, k141_136_48, k141_86_57, k141_101_226, k141_21_8, k141_37_154, k141_161_7, k141_101_107, k141_63_7, k141_65_23, k141_101_66, k141_10_3, k141_10_4, k141_10_5, k141_10_8, k141_103_32, k141_103_41, k141_34_13, k141_5_64, k141_46_57, k141_5_34, k141_61_3, k141_73_43, k141_7_17, k141_46_38, k141_162_282, k141_45_48, k141_103_43, k141_100_25, k141_16_12, k141_126_25, k141_127_21, k141_159_55, k141_36_61, k141_125_28, k141_127_245, k141_34_21, k141_5_35, k141_45_43, k141_5_129, k141_5_130, k141_5_131, k141_97_12, k141_157_43, k141_26_10